iCTH669 (Wheaties91/ctherm_tsacch_coculture): genome-scale metabolic model of an organism or community that the file does not name
File iCTH669_w_GLGC_non_comm.sbml in the GitHub repository Wheaties91/ctherm_tsacch_coculture.
This genome-scale model of Clostridium thermocellum is built upon the genome-scale model iCBI655 presented in:
Title: Development of a Genome-Scale Metabolic Model of Clostridium thermocellum and Its Applications for Integration of Multi-Omics Datasets and Computational Strain Design
Authors: Garcia, Sergio; Thompson, R. Adam; Giannone, Richard J.; Dash, Satyakam; Maranas, Costas D.; and Trinh, Cong T.
Journal: Fronteirs in Bioengineering and Biotechnology
This new model is named iCTH669, as indicated above.
KEGG genome identifier: T01933
KEGG genome name: Hungateiclostridium thermocellum DSM 1313 (Clostridium thermocellum DSM 1313)
NCBI genome accession: NC_017304

The model has 925 reactions, 838 metabolites and 669 genes. Metabolites by compartment: cytosol 762, extracellular space 76.
The model file names no subsystems; reactions are grouped by the subsystem or pathway that their identifiers have in BiGG, VMH, KEGG or MetaCyc, so a group may be only a fragment of its pathway.

Subsystems (reactions, genes):
- Exchange and demand reactions: 79, 0
- Nucleotide Salvage Pathway: 69, 32
- Reactions with no subsystem: 66, 119
- Cofactor and Prosthetic Group Biosynthesis: 65, 77
- Transport: 59, 81
- Cell Envelope Biosynthesis: 47, 34
- Alternate Carbon Metabolism: 30, 28
- Arginine and proline metabolism: 24, 26
- tRNA charging: 20, 21
- Pyrimidine metabolism: 18, 5
- Purine and Pyrimidine Biosynthesis: 17, 18
- Transport, extracellular: 16, 15
- Glycolysis / Gluconeogenesis: 15, 21
- Histidine metabolism: 14, 15
- Tyrosine, Tryptophan, and Phenylalanine Metabolism: 13, 18
- Valine, leucine, and isoleucine metabolism: 12, 12
- Cysteine Metabolism: 12, 14
- Membrane Lipid Metabolism: 11, 7
- Methionine Metabolism: 10, 11
- Phenylalanine, tyrosine and tryptophan biosynthesis: 10, 12
- Biotin metabolism: 10, 6
- Pyruvate metabolism: 8, 7
- Folate biosynthesis: 8, 4
- Threonine and Lysine Metabolism: 8, 11
- Folate Metabolism: 8, 7
- ATP-driven transport: 8, 7
- Fructose and mannose metabolism: 7, 7
- Valine, leucine and isoleucine biosynthesis: 7, 7
- Limonene and pinene degradation: 7, 8
- Purine metabolism: 6, 7
- Amino sugar and nucleotide sugar metabolism: 6, 7
- Fatty acid biosynthesis: 6, 10
- Naphthalene degradation: 6, 4
- Citric Acid Cycle: 5, 7
- Alanine and Aspartate Metabolism: 5, 12
- Glycine, serine and threonine metabolism: 5, 8
- Pantothenate and CoA biosynthesis: 5, 4
- One carbon pool by folate: 5, 4
- Propanoate metabolism: 5, 11
- Pentose phosphate pathway: 5, 7
- Phenylalanine metabolism: 5, 4
- Nicotinate and nicotinamide metabolism: 5, 3
- Peptidoglycan biosynthesis: 5, 2
- Complex Alcohol Metabolism: 5, 2
- Glutamate metabolism: 4, 21
- NAD Metabolism: 4, 5
- Glycine and Serine Metabolism: 4, 5
- Aminosugar metabolism: 4, 9
- Thiamine metabolism: 4, 4
- Glycerophospholipid metabolism: 4, 3
- Butanoate metabolism: 4, 7
- Amino Acid Metabolism: 4, 6
- Lysine biosynthesis: 4, 4
- Valine, leucine and isoleucine degradation: 4, 2
- Peptidoglycan Metabolism: 4, 6
- Biosynthesis of steroids: 4, 5
- Anaplerotic Reactions: 3, 2
- Central Metabolism: 3, 15
- Citrate cycle (TCA cycle): 3, 4
- Galactose metabolism: 3, 3
- Nucleotides: 3, 3
- Glycerolipid metabolism: 3, 2
- Cysteine and methionine metabolism: 3, 3
- Terpenoid backbone biosynthesis: 3, 4
- Drug metabolism - other enzymes: 3, 3
- Nucleotide Metabolism: 2, 2
- Pentose and glucuronate interconversions: 2, 2
- Energy Metabolism: 2, 2
- Tryptophan metabolism: 2, 1
- Porphyrin and chlorophyll metabolism: 2, 2
- Riboflavin metabolism: 2, 2
- Benzoate degradation: 2, 3
- Aminobenzoate degradation: 2, 5
- Vitamins and Cofactor Biosynthesis: 2, 1
- Tropane, piperidine and pyridine alkaloid biosynthesis: 2, 5
- Bisphenol degradation: 2, 4
- Cofactor biosynthesis: Thiamine (B1): 2, 4
- Lipopolysaccharide Biosynthesis / Recycling: 2, 1
- Methanogenesis: 2, 3
- Methane metabolism: 2, 2
- Starch and sucrose metabolism: 2, 1
- Glycolysis / Gluconeogenesis;Alanine and aspartate metabolism: 1, 3
- Aminosugars metabolism: 1, 1
- UREA CYCLE: 1, 3
- Nitrite metabolism: 1, 1
- Alanine, aspartate and glutamate metabolism: 1, 1
- Glyoxylate Metabolism: 1, 1
- superpathway of L-methionine biosynthesis (by sulfhydrylation): 1, 0
- Sulfur metabolism: 1, 2
- Cellulose Metabolism: 1, 1
- Methionine and cysteine metabolism: 1, 1
- N-Glycan biosynthesis: 1, 3
- Methylglyoxal Metabolism: 1, 1
- Zeatin biosynthesis: 1, 1
- Fatty acid activation: 1, 1
- Glycine, serine and threonine metabolism;Lysine biosynthesis: 1, 2
- Murein Biosynthesis: 1, 2
- Pyrimidine Biosynthesis: 1, 2
- Glyoxylate and dicarboxylate metabolism: 1, 1
- Urea cycle and metabolism of amino groups: 1, 1
- Oxidative Phosphorylation: 1, 2
- Cholesterol metabolism: 1, 1
- L-lysine biosynthesis I: 1, 1
- Urea cycle/amino group metabolism: 1, 1
- Carbohydrate Metabolism: 1, 0
- Cofactor and Prosthetic Group Biosynthesis, Pantothenate and CoA Biosynthesis: 1, 1
- Penicillin and cephalosporin biosynthesis: 1, 1
- Energy Production and Conversion: 1, 2
- Lysine degradation: 1, 1
- Sphingolipid metabolism: 1, 1
- Purine metabolism (De novo): 1, 1
- CoA Biosynthesis: 1, 1
- Tetrahydrobiopterin: 1, 1
- gallate degradation II: 1, 3
- lactose degradation II: 1, 1
- Tyrosine metabolism: 1, 1
- Cyanoamino acid metabolism: 1, 3
- Stilbene, coumarine and lignin biosynthesis: 1, 3
- Respiration: 1, 2
- Cofactor biosynthesis: Vitamin B6: 1, 1
- Vitamin B12 metabolism: 1, 1
- Phenylpropanoid biosynthesis: 1, 1
- Caprolactam degradation: 1, 4
- thiazole biosynthesis II (aerobic bacteria): 1, 1
- molybdenum cofactor biosynthesis: 1, 1
- Fatty acid synthesis: 1, 2
- Geraniol degradation: 1, 1
- ribose phosphorylation: 1, 1
- Hydrogen production: 1, 8
- iron reduction and absorption: 1, 0
- Aromatic Compounds Degradation, Phenylacetyl CoA Catabolom: 1, 0
- Biosynthesis of unsaturated fatty acids: 1, 0
- Teichoic acid biosynthesis: 1, 0
- Biomass and maintenance functions: 1, 4
- sedoheptulose bisphosphate bypass: 1, 1
- Alternate Carbon and Nitrogen source, D Amino acids Metabolism: 1, 0
- Redox Metabolism: 1, 0
- Cofactor biosynthesis: Biotin biosynthesis: 1, 2
- Photosynthesis: 1, 1
- (aminomethyl)phosphonate degradation: 1, 1
- Transport of unknown mechanism: 1, 1
- Exchange Flux: 1, 0

Biomass reaction C. therm biomass objective function for cellulose grown cultures, protein content: 0.467783 L Alanyl tRNA c + 0.145908 L Arginyl tRNA c + 0.195193 Asn tRNAAsn c + 0.26154 L Aspartyl tRNAAsp c + 0.0594773 L Cysteinyl tRNACys c + 0.311982 L Glutamyl tRNA Glu c + 0.105122 Gln tRNAGln c + 0.60835 Glycyl tRNAGly c + 0.0546745 L Histidyl tRNAHis c + 0.392866 L Isoleucyl tRNAIle c + 0.400734 L Leucyl tRNA c + 0.374779 L Lysine tRNA Lys c + 0.100388 L Methionyl tRNA c + 0.151182 L Phenylalanyl tRNAPhe c + 0.182683 L Prolyl tRNAPro c + 0.358621 L Seryl tRNASer c + 0.26109 L Threonyl tRNAThr c + 0.0250222 L Tryptophanyl tRNATrp c + 0.136086 L Tyrosyl tRNATyr c + 0.375451 L Valyl tRNAVal c => biomass sub-pseudometabolite, protein component + 0.467783 tRNAAla_c + 0.145908 tRNAArg_c + 0.195193 tRNAAsn_c + 0.26154 tRNAAsp_c + 0.0594773 tRNACys_c + 0.311982 tRNA Glu c + 0.105122 tRNAGln_c + 0.60835 tRNAGly_c + 0.0546745 tRNAHis_c + 0.392866 tRNAIle_c + 0.400734 tRNALeu_c + 0.374779 tRNALys_c + 0.100388 tRNAMet_c + 0.151182 tRNAPhe_c + 0.182683 tRNAPro_c + 0.358621 tRNASer_c + 0.26109 tRNAThr_c + 0.0250222 tRNATrp_c + 0.136086 tRNATyr_c + 0.375451 tRNAVal_c

Biomass reaction C. therm biomass objective function for cellulose grown cultures, neucleic acid synthesis: 0.0269389 dATP_c + 0.0160814 dCTP_c + 0.0141142 dGTP_c + 0.0277426 TTP_c + 0.0422611 CTP_c + 0.0371285 GTP_c + 0.0658497 UTP_c + 0.23861 H2O_c + 0.299626 ATP_c => 0.26339 AMP_c + 0.502 H plus c + 0.502 PPi_c + biomass sub-pseudometabolite, neucleic acid component